One subsystem of Generated by homology with MetaCyc database (JunGeng/Microbiota-D3), a genome-scale metabolic model of Segatella copri DSM 18205: 4 reactions and 4 genes.

1. 3-dehydroquinate dehydratase, EC 4.2.1.10
   3-dehydroquinate ⇌ 3-dehydroshikimate + H2O  (system)
   Genes: aroQ [WP_006848094.1]
   Rhea 21099; KEGG R03084

2. shikimate 5-dehydrogenase;shikimate dehydrogenase, EC 1.1.1.25
   3-dehydroshikimate + NADPH + H+ → NADP+ + shikimate  (system)
   Genes: LK433_RS06415 [WP_006847236.1]
   Rhea 17739; KEGG R02413

3. 5-enolpyruvoylshikimate-3-phosphate synthase;3-phosphoshikimate 1-carboxyvinyltransferase, EC 2.5.1.19
   phosphoenolpyruvate + shikimate 3-phosphate ⇌ 5-enolpyruvoyl-shikimate 3-phosphate + phosphate  (system)
   Genes: LK433_RS13315 [WP_006849052.1]
   Rhea 21259; KEGG R03460

4. chorismate synthase, EC 4.2.3.5
   5-enolpyruvoyl-shikimate 3-phosphate → chorismate + phosphate  (system)
   Genes: aroC [WP_006846649.1]
   Rhea 21021; KEGG R01714

Subsystem: chorismate biosynthesis from 3-dehydroquinate